One subsystem of filtered-Reactions.tbl (DriesClose/Validation-PaRMMoSaHN), a genome-scale metabolic model of an organism or community that the file does not name: 5 reactions and 1 gene.

1. acyl-CoA oxidase (octadecanoyl-CoA), peroxisomal, EC 1.3.3.6
   H+ + O2 + strcoa → H2O2 + (2E)-Octadecenoyl-CoA  (cytosol)
   Genes: NOEMGP_14465

2. acyl-CoA oxidase (hexadecanoyl-CoA), peroxisomal, EC 1.3.3.6
   O2 + Palmitoyl-CoA → H2O2 + (2E)-Hexadecenoyl-CoA  (cytosol)
   Genes: NOEMGP_14465

3. acyl-CoA oxidase, EC 1.3.3.6
   O2 + Myristoyl-CoA → H2O2 + (2E)-Tetradecenoyl-CoA  (cytosol)
   Genes: NOEMGP_14465

4. acyl-CoA oxidase (dodecanoyl-CoA), peroxisomal, EC 1.3.3.6
   O2 + Lauroyl-CoA → H2O2 + (2E)-Dodecenoyl-CoA  (cytosol)
   Genes: NOEMGP_14465

5. acyl-CoA oxidase (decanoyl-CoA), peroxisomal, EC 1.3.3.6
   O2 + Decanoyl-CoA → H2O2 + (2E)-Decenoyl-CoA  (cytosol)
   Genes: NOEMGP_14465

Subsystem: oleate beta-oxidation (isomerase-dependent, yeast)